Valine, leucine and isoleucine biosynthesis - Brucella abortus bv. 2 86/8/59
KEGG pathway babo00290
Organism: Brucella abortus bv. 2 86/8/59 (Prokaryotes > Bacteria > Alphaproteobacteria > Brucella)
Genes are placed on KEGG's reference pathway by orthology. The organism may not use every step.
Class: Metabolism > Amino acid metabolism

## Valine/isoleucine biosynthesis, pyruvate => valine / 2-oxobutanoate => isoleucine (module M00019, complete in this genome)
(1) Pyruvate => (S)-2-Acetolactate. (S)-2-Acetolactate + CO2 <=> 2 Pyruvate (R00226, EC 2.2.1.6). Catalysed by acetolactate synthase I/II/III large subunit: ilvB (DK55_1376), DK55_2282; acetolactate synthase I/III small subunit: ilvN (DK55_1375).
(2) (S)-2-Acetolactate <=> 3-Hydroxy-3-methyl-2-oxobutanoic acid (R05071, EC 1.1.1.86). Catalysed by ketol-acid reductoisomerase: ilvC (DK55_1369).
(3) 3-Hydroxy-3-methyl-2-oxobutanoic acid <=> (R)-2,3-Dihydroxy-3-methylbutanoate. (R)-2,3-Dihydroxy-3-methylbutanoate + NADP+ <=> 3-Hydroxy-3-methyl-2-oxobutanoic acid + NADPH + H+ (R04440, EC 1.1.1.86). Catalysed by ketol-acid reductoisomerase: ilvC.
  Alternative to steps 2-3: (S)-2-Acetolactate => (R)-2,3-Dihydroxy-3-methylbutanoate. (R)-2,3-Dihydroxy-3-methylbutanoate + NADP+ <=> (S)-2-Acetolactate + NADPH + H+ (R04439, EC 1.1.1.86). Catalysed by ketol-acid reductoisomerase: ilvC.
(4) (R)-2,3-Dihydroxy-3-methylbutanoate => 3-Methyl-2-oxobutanoic acid. (R)-2,3-Dihydroxy-3-methylbutanoate <=> 3-Methyl-2-oxobutanoic acid + H2O (R04441, EC 4.2.1.9). Catalysed by dihydroxy-acid dehydratase: ilvD (DK55_117).
(5) 3-Methyl-2-oxobutanoic acid => L-Valine. L-Valine + 2-Oxoglutarate <=> 3-Methyl-2-oxobutanoic acid + L-Glutamate (R01214, EC 2.6.1.42). Catalysed by branched-chain amino acid aminotransferase: DK55_2547.
(6) New starting compound: 2-Oxobutanoate => (S)-2-Aceto-2-hydroxybutanoate. Pyruvate + 2-Oxobutanoate <=> (S)-2-Aceto-2-hydroxybutanoate + CO2 (R08648, EC 2.2.1.6). Catalysed by acetolactate synthase I/II/III large subunit: ilvB, DK55_2282; acetolactate synthase I/III small subunit: ilvN.
(7) (S)-2-Aceto-2-hydroxybutanoate <=> (R)-3-Hydroxy-3-methyl-2-oxopentanoate (R05069, EC 1.1.1.86). Catalysed by ketol-acid reductoisomerase: ilvC.
(8) (R)-3-Hydroxy-3-methyl-2-oxopentanoate <=> (R)-2,3-Dihydroxy-3-methylpentanoate. (R)-2,3-Dihydroxy-3-methylpentanoate + NADP+ <=> (R)-3-Hydroxy-3-methyl-2-oxopentanoate + NADPH + H+ (R05068, EC 1.1.1.86). Catalysed by ketol-acid reductoisomerase: ilvC.
(9) (R)-2,3-Dihydroxy-3-methylpentanoate => (S)-3-Methyl-2-oxopentanoic acid. (R)-2,3-Dihydroxy-3-methylpentanoate <=> (S)-3-Methyl-2-oxopentanoic acid + H2O (R05070, EC 4.2.1.9). Catalysed by dihydroxy-acid dehydratase: ilvD.
(10) (S)-3-Methyl-2-oxopentanoic acid => L-Isoleucine. L-Isoleucine + 2-Oxoglutarate <=> (S)-3-Methyl-2-oxopentanoic acid + L-Glutamate (R02199, EC 2.6.1.42). Catalysed by branched-chain amino acid aminotransferase: DK55_2547.

## Leucine biosynthesis, 2-oxoisovalerate => 2-oxoisocaproate (module M00432, complete in this genome)
(1) 3-Methyl-2-oxobutanoic acid + Acetyl-CoA => alpha-Isopropylmalate. alpha-Isopropylmalate + CoA <=> Acetyl-CoA + 3-Methyl-2-oxobutanoic acid + H2O (R01213, EC 2.3.3.13). Catalysed by 2-isopropylmalate synthase: leuA (DK55_1538), DK55_698, DK55_700.
(2) alpha-Isopropylmalate <=> (2R,3S)-3-Isopropylmalate. alpha-Isopropylmalate <=> 2-Isopropylmaleate + H2O (R03968, EC 4.2.1.33). Catalysed by 3-isopropylmalate/(R)-2-methylmalate dehydratase large subunit: leuC (DK55_1849); 3-isopropylmalate/(R)-2-methylmalate dehydratase small subunit: leuD (DK55_2345). Then: (2R,3S)-3-Isopropylmalate <=> 2-Isopropylmaleate + H2O (R04001, EC 4.2.1.33). Catalysed by 3-isopropylmalate/(R)-2-methylmalate dehydratase large subunit: leuC; 3-isopropylmalate/(R)-2-methylmalate dehydratase small subunit: leuD.
(3) (2R,3S)-3-Isopropylmalate => 4-Methyl-2-oxopentanoate. (2R,3S)-3-Isopropylmalate + NAD+ <=> (2S)-2-Isopropyl-3-oxosuccinate + NADH + H+ (R04426, EC 1.1.1.85). Catalysed by 3-isopropylmalate dehydrogenase: leuB (DK55_2338). Then: 4-Methyl-2-oxopentanoate + CO2 <=> (2S)-2-Isopropyl-3-oxosuccinate (R01652). Non-enzymatic.

## Isoleucine biosynthesis, pyruvate => 2-oxobutanoate (module M00535, partly present)
(1) Pyruvate => (R)-2-Methylmalate. Reaction R07399. No gene is listed for this step.
(2) (R)-2-Methylmalate => 2-Methylmaleate. (R)-2-Methylmalate <=> 2-Methylmaleate + H2O (R03896, EC 4.2.1.35). Catalysed by 3-isopropylmalate/(R)-2-methylmalate dehydratase large subunit: leuC; 3-isopropylmalate/(R)-2-methylmalate dehydratase small subunit: leuD.
(3) 2-Methylmaleate => D-erythro-3-Methylmalate. 2-Methylmaleate + H2O <=> D-erythro-3-Methylmalate (R03898, EC 4.2.1.35). Catalysed by 3-isopropylmalate/(R)-2-methylmalate dehydratase large subunit: leuC; 3-isopropylmalate/(R)-2-methylmalate dehydratase small subunit: leuD.
(4) D-erythro-3-Methylmalate => 2-Oxobutanoate. 2-Oxobutanoate + CO2 + NADH + H+ <=> D-erythro-3-Methylmalate + NAD+ (R00994, EC 1.1.1.85). Catalysed by 3-isopropylmalate dehydrogenase: leuB.

## Further reactions
  L-Threonine => 2-Oxobutanoate. L-Threonine <=> 2-Oxobutanoate + Ammonia (R00996, EC 4.3.1.19). Catalysed by threonine dehydratase: ilvA (DK55_1055).
  L-Leucine <=> 4-Methyl-2-oxopentanoate. L-Leucine + 2-Oxoglutarate <=> 4-Methyl-2-oxopentanoate + L-Glutamate (R01090, EC 2.6.1.42). Catalysed by branched-chain amino acid aminotransferase: DK55_2547.

## Modules complete in this genome
  Valine/isoleucine biosynthesis, pyruvate => valine / 2-oxobutanoate => isoleucine (M00019)
  Isoleucine biosynthesis, threonine => 2-oxobutanoate => isoleucine (M00570)
  Leucine biosynthesis, 2-oxoisovalerate => 2-oxoisocaproate (M00432)
